Fatty Acid Degradation in Blattabacterium cuenoti BPAA
Subsystem of KBase model GCF_000348805.1, a genome-scale metabolic model of Blattabacterium cuenoti BPAA. It holds 3 reactions.
The model file names no subsystems; reactions are grouped by the subsystem or pathway that their identifiers have in BiGG, VMH, KEGG or MetaCyc, so a group may be only a fragment of its pathway.

1. Fatty acid oxidation (double bond on odd num. carbon), peroxisomal (rxn09467_c0)
   8 NADH + 9 Acetyl-CoA + 7 H2O2 + 9 H+ → 8 H2O + 8 NAD + 7 O2 + 8 CoA + Octadecenoyl-CoA  (cytosol)

2. Fatty acid oxidation (double bond on odd num. carbon), peroxisomal (rxn09471_c0)
   6 NADH + 7 Acetyl-CoA + 5 H2O2 + 7 H+ → 6 H2O + 6 NAD + 5 O2 + 6 CoA + Tetradecenoyl-CoA  (cytosol)

3. Acetyl-CoA:acetyl-CoA C-acetyltransferase (rxn00178_c0), EC 2.3.1.9
   2 Acetyl-CoA → CoA + Acetoacetyl-CoA  (cytosol)
   KEGG R00238